AGORA2 Erysipelotrichaceae nov ERR2221343: Fructose and mannose metabolism
Organism: Erysipelotrichaceae nov ERR2221343
8 reactions and 11 genes.

1. D-Fructose 1-Phosphate D-Glyceraldehyde-3-Phosphate-Lyase, EC 4.1.2.13
   D-Fructose 1-phosphate <-> Dihydroxyacetone phosphate + D-Glyceraldehyde  (cytosol)
   Genes: ERR2221343.contigs.RAST.CDS.470

2. Rhamnulose-1-phosphate aldolase, EC 4.1.2.19
   L-Rhamnulose 1-phosphate <-> Dihydroxyacetone phosphate + (S)-lactaldehyde  (cytosol)
   Genes: ERR2221343.contigs.RAST.CDS.2689

3. Hexokinase (D-Fructose:ATP), EC 2.7.1.1, 2.7.1.4
   ATP + D-Fructose -> ADP + D-Fructose 6-phosphate + H+  (cytosol)
   Genes: ERR2221343.contigs.RAST.CDS.2842

4. Mannose-6-Phosphate Isomerase, EC 5.3.1.8
   D-Mannose 6-phosphate <-> D-Fructose 6-phosphate  (cytosol)
   Genes: (ERR2221343.contigs.RAST.CDS.526 or ERR2221343.contigs.RAST.CDS.326 or ERR2221343.contigs.RAST.CDS.2215) or ERR2221343.contigs.RAST.CDS.1209

5. Alpha-galactosidase (EC 3.2.1.22)
   H2O + mannotriose (beta-1,4) <-> D-Galactose + Melibiose  (cytosol)
   Genes: ERR2221343.contigs.RAST.CDS.2729

6. Phosphomannomutase, EC 5.4.2.8
   D-Mannose 1-phosphate <-> D-Mannose 6-phosphate  (cytosol)
   Genes: ERR2221343.contigs.RAST.CDS.235

7. L-rhamnose isomerase, EC 5.3.1.14
   L-Rhamnose <-> L-Rhamnulose  (cytosol)
   Genes: ERR2221343.contigs.RAST.CDS.2690

8. rhamnulokinase, EC 2.7.1.5
   ATP + L-Rhamnulose -> ADP + H+ + L-Rhamnulose 1-phosphate  (cytosol)
   Genes: ERR2221343.contigs.RAST.CDS.2691

Genes: ERR2221343.contigs.RAST.CDS.470, ERR2221343.contigs.RAST.CDS.2842, ERR2221343.contigs.RAST.CDS.526, ERR2221343.contigs.RAST.CDS.326, ERR2221343.contigs.RAST.CDS.2215, ERR2221343.contigs.RAST.CDS.1209, ERR2221343.contigs.RAST.CDS.2729, ERR2221343.contigs.RAST.CDS.235, ERR2221343.contigs.RAST.CDS.2690, ERR2221343.contigs.RAST.CDS.2691, ERR2221343.contigs.RAST.CDS.2689